Cell Envelope Biosynthesis in an organism or community that the file does not name
Subsystem of VcorneaeATCC50505 (maureencarey/paradigm), a genome-scale metabolic model of an organism or community that the file does not name. It holds 15 reactions and 7 genes.
The model file names no subsystems; reactions are grouped by the subsystem or pathway that their identifiers have in BiGG, VMH, KEGG or MetaCyc, so a group may be only a fragment of its pathway.

1. Acyl-[acyl-carrier-protein] synthetase  (n-C18:1) (AACPS5)
   Acyl carrier protein + ATP + Octadecenoate (n-C18:1) -> AMP + Cis-octadec-11-enoyl-[acyl-carrier protein] (n-C18:1) + Diphosphate  (cytoplasm)
   Genes: VICG_00055-t26_1-p1
   MetaNetX MNXR95144

2. Acyl-[acyl-carrier-protein] synthetase  (n-C18:0) (AACPS6), EC 6.2.1.20
   Acyl carrier protein + ATP + Octadecanoate (n-C18:0) -> AMP + Octadecanoyl-ACP (n-C18:0ACP) + Diphosphate  (cytoplasm)
   Genes: VICG_00055-t26_1-p1
   MetaNetX MNXR95145

3. Acyl-[acyl-carrier-protein] synthetase  (n-C8:0) (AACPS9), EC 6.2.1.
   Acyl carrier protein + ATP + Octanoate (n-C8:0) -> AMP + Octanoyl-ACP (n-C8:0ACP) + Diphosphate  (cytoplasm)
   Genes: VICG_00055-t26_1-p1
   MetaNetX MNXR95148

4. Glucosamine-1-phosphate N-acetyltransferase (G1PACT), EC 2.3.1.4, 2.3.1.157
   Acetyl-CoA + D-Glucosamine 1-phosphate -> N-Acetyl-D-glucosamine 1-phosphate + Coenzyme A + H+  (cytoplasm)
   Genes: VICG_01058-t26_1-p1
   MetaNetX MNXR99841

5. UDP-N-acetylglucosamine diphosphorylase (UAGDP), EC 2.7.7.23
   N-Acetyl-D-glucosamine 1-phosphate + H+ + UTP -> Diphosphate + UDP-N-acetyl-D-glucosamine  (cytoplasm)
   Genes: VICG_01058-t26_1-p1 or VICG_01340-t26_1-p1
   MetaNetX MNXR105033

6. Mannose-1-phosphate guanylyltransferase (GDP) (MAN1PT2), EC 2.7.7.22
   GDP + H+ + D-Mannose 1-phosphate -> GDP-D-mannose + Phosphate  (cytoplasm)
   Genes: VICG_01057-t26_1-p1 or VICG_01058-t26_1-p1
   Rhea 12905, 12906; KEGG R00883; MetaNetX MNXR101376

7. Acyl-[acyl-carrier-protein] synthetase (n-C14:0) (AACPS1), EC 6.2.1.20
   Acyl carrier protein + ATP + Tetradecanoate (n-C14:0) -> AMP + Myristoyl-ACP (n-C14:0ACP) + Diphosphate  (cytoplasm)
   Genes: VICG_00055-t26_1-p1
   MetaNetX MNXR95138

8. Acyl-[acyl-carrier-protein] synthetase  (n-C16:0) (AACPS3), EC 6.2.1.20
   Acyl carrier protein + ATP + Hexadecanoate (n-C16:0) -> AMP + Palmitoyl-ACP (n-C16:0ACP) + Diphosphate  (cytoplasm)
   Genes: VICG_00055-t26_1-p1
   MetaNetX MNXR95142

9. Acyl-[acyl-carrier-protein] synthetase  (n-C16:1) (AACPS4)
   Acyl carrier protein + ATP + Hexadecenoate (n-C16:1) -> AMP + Cis-hexadec-9-enoyl-[acyl-carrier protein] (n-C16:1) + Diphosphate  (cytoplasm)
   Genes: VICG_00055-t26_1-p1
   MetaNetX MNXR95143

10. Acyl-[acyl-carrier-protein] synthetase  (n-C12:0) (AACPS7), EC 6.2.1.
   Acyl carrier protein + ATP + Dodecanoate (n-C12:0) -> AMP + Dodecanoyl-ACP (n-C12:0ACP) + Diphosphate  (cytoplasm)
   Genes: VICG_00055-t26_1-p1
   MetaNetX MNXR95146

11. UTP-glucose-1-phosphate uridylyltransferase (irreversible) (GALUi), EC 2.7.7.64, 2.7.7.9
   D-Glucose 1-phosphate + H+ + UTP -> Diphosphate + UDPglucose  (cytoplasm)
   Genes: VICG_00040-t26_1-p1 or VICG_01058-t26_1-p1
   Rhea 19892, 19889; KEGG R00289; MetaNetX MNXR100022

12. Phosphoglucosamine mutase (PGAMT), EC 5.4.2.10
   D-Glucosamine 1-phosphate -> D-Glucosamine 6-phosphate  (cytoplasm)
   Genes: VICG_01223-t26_1-p1
   Rhea 23424, 23427; KEGG R02060; MetaNetX MNXR102526

13. Acyl-[acyl-carrier-protein] synthetase  (n-C14:1) (AACPS2), EC 6.2.1.20
   Acyl carrier protein + ATP + Tetradecenoate (n-C14:1) -> AMP + Diphosphate + Cis-tetradec-7-enoyl-[acyl-carrier protein] (n-C14:1)  (cytoplasm)
   Genes: VICG_00055-t26_1-p1
   MetaNetX MNXR95141

14. Acyl-[acyl-carrier-protein] synthetase  (n-C10:0) (AACPS8), EC 6.2.1.20
   Acyl carrier protein + ATP + Decanoate (n-C10:0) -> AMP + Decanoyl-ACP (n-C10:0ACP) + Diphosphate  (cytoplasm)
   Genes: VICG_00055-t26_1-p1
   MetaNetX MNXR95147

15. Glutamine-fructose-6-phosphate transaminase (GF6PTA), EC 2.6.1.16
   D-Fructose 6-phosphate + L-Glutamine -> D-Glucosamine 6-phosphate + L-Glutamate  (cytoplasm)
   Genes: VICG_00959-t26_1-p1
   MetaNetX MNXR100107